One subsystem of Path2Models BMID000000142118, a genome-scale metabolic model of Sinorhizobium meliloti GR4: 1 reaction and 1 gene.
The model assigns no subsystems; reactions are grouped by the KEGG pathway of their KEGG reaction, so a group may be only a fragment of its pathway. Arrows are two-way because the pipeline did not curate directions.

- H(+) + an L-amino acid + leukotriene C4 <-> 5-L-glutamyl amino acid + leukotriene D4 in the intracellular. (5-Glutamyl)-peptide:amino-acid 5-glutamyltransferase (EC 2.3.2.2), encoded by ggt.

Subsystem: Arachidonic acid metabolism